One subsystem of AGORA2 Staphylococcus aureus A9754, a genome-scale metabolic model of Staphylococcus aureus A9754, version 2.01: 9 reactions and 6 genes.

1. 6-phospho-beta-galactosidase, EC 3.2.1.85
   H2O + Lactose 6-phosphate <=> 6-Phospho-D-galactose + D-glucose  (cytosol)

2. 6-phospho-beta-galactosidase, EC 3.2.1.85
   H2O + Lactose 6-phosphate <=> 6-Phospho-D-galactose + beta D-glucose  (cytosol)
   Genes: SKAG_RS08620

3. galactose-6-phosphate isomerase, EC 5.3.1.26
   6-Phospho-D-galactose <=> D-Tagatose 6-phosphate  (cytosol)

4. Galactitol-1-phosphate dehydrogenase, EC 1.1.1.251
   Galactitol 1-phosphate + NAD+ <=> H+ + NADH + D-Tagatose 6-phosphate  (cytosol)
   Genes: SKAG_RS10845

5. Galactokinase, EC 2.7.1.6
   ATP + D-Galactose => ADP + D-galactopyranose 1-phosphate + H+  (cytosol)

6. UDPglucose-Hexose-1-Phosphate Uridylyltransferase, EC 2.7.7.12
   D-galactopyranose 1-phosphate + UDPglucose <=> D-Glucose 1-phosphate + UDP-D-galactose(2-)  (cytosol)

7. UTP-Glucose-1-Phosphate Uridylyltransferase, EC 2.7.7.9
   D-Glucose 1-phosphate + H+ + UTP <=> Diphosphate + UDPglucose  (cytosol)
   Genes: SKAG_RS18570

8. UDPglucose 4-Epimerase, EC 5.1.3.2
   UDPglucose <=> UDP-D-galactose(2-)  (cytosol)
   Genes: SKAG_RS10450 or SKAG_RS10275

9. Tagatose-bisphosphate aldolase, EC 4.1.2.40
   D-Tagatose 1,6-biphosphate <=> Dihydroxyacetone phosphate + Glyceraldehyde 3-phosphate  (cytosol)
   Genes: SKAG_RS08635

Subsystem: Galactose metabolism